Phosphoglycerolipid metabolism in an organism or community that the file does not name (part 1 of 5)
Subsystem of iMK_draft05 (jdtibochab/sensitivityAnalysis), a genome-scale metabolic model of an organism or community that the file does not name. It holds 502 reactions and 28 genes.
The model file names no subsystems; reactions are grouped by the subsystem or pathway that their identifiers have in BiGG, VMH, KEGG or MetaCyc, so a group may be only a fragment of its pathway.

1. Serine decarboxylase (SERDC_m), EC 4.1.1.-
   H+ + L-Serine => CO2 + Ethanolamine  (mitochondria)
   Genes: CylT001063-RA or CylT023430-RA
   Note: Reaction included by getModelFromHomology

2. Glycerol kinase (GLYK), EC 2.7.1.30
   ATP C10H12N5O13P3 + Glycerol => ADP C10H12N5O10P2 + Glycerol 3-phosphate + H+  (cytosol)
   Genes: CylT004599-RA or CylT004692-RA or CylT007543-RA or CylT008181-RA or CylT009888-RA or CylT010945-RA or CylT013778-RA
   Note: Reaction included by getModelFromHomology

3. Glycerol 3 phosphate dehydrogenase  NAD (G3PD1ir), EC 1.1.1.8, 1.1.1.94
   Dihydroxyacetone phosphate + H+ + Nicotinamide adenine dinucleotide - reduced <=> Glycerol 3-phosphate + Nicotinamide adenine dinucleotide  (cytosol)
   Genes: CylT000233-RA
   Note: Reaction included by getModelFromHomology

4. Glycerol-3-phosphate: acyl-coa acyltransferase (16:0) (G3PAT160_1), EC 2.3.1.15
   Glycerol 3-phosphate + Palmitoyl-CoA (n-C16:0CoA) => 1-hexadecanoyl-sn-glycerol 3-phosphate + Coenzyme A  (cytosol)
   Genes: CylT000200-RA
   Note: Reaction included by getModelFromHomology

5. 1-Hexadecanoyl-sn-glycerol-3-phosphate O-acyltransferase (C14:0) (CoA Substrate) (AGPATCOA_PALM_MYRS_c)
   1-hexadecanoyl-sn-glycerol 3-phosphate + Tetradecanoyl-CoA (n-C14:0CoA) => 1-hexadecanoyl-2-tetradecanoyl-sn-glycerol-3-phosphate + Coenzyme A  (cytosol)
   Genes: CylT015413-RA or CylT019863-RA or CylT019866-RA or CylT026847-RA or CylT026851-RA
   Note: Reaction included by getModelFromHomology

6. 1-Hexadecanoyl-sn-glycerol-3-phosphate O-acyltransferase (C16:0) (CoA Substrate) (AGPATCOA_PALM_PALM_c)
   1-hexadecanoyl-sn-glycerol 3-phosphate + Palmitoyl-CoA (n-C16:0CoA) => 1,2-dihexadecanoyl-sn-glycerol 3-phosphate + Coenzyme A  (cytosol)
   Genes: CylT015413-RA or CylT019863-RA or CylT019866-RA or CylT026847-RA or CylT026851-RA
   Note: Reaction included by getModelFromHomology

7. 1-Hexadecanoyl-sn-glycerol-3-phosphate O-acyltransferase (C16:1(9Z)) (CoA Substrate) (AGPATCOA_PALM_HDE_c)
   1-hexadecanoyl-sn-glycerol 3-phosphate + Hexadecenoyl-CoA (n-C16:1CoA) => 1-hexadecanoyl-2-9-hexadecenoyl-sn-glycerol-3-phosphate + Coenzyme A  (cytosol)
   Genes: CylT015413-RA or CylT019863-RA or CylT019866-RA or CylT026847-RA or CylT026851-RA
   Note: Reaction included by getModelFromHomology

8. 1-Hexadecanoyl-sn-glycerol-3-phosphate O-acyltransferase (C18:0) (CoA Substrate) (AGPATCOA_PALM_STC_c)
   1-hexadecanoyl-sn-glycerol 3-phosphate + Octadecanoyl-coa => 1-hexadecanoyl-2-octadecanoyl-sn-glycerol-3-phosphate + Coenzyme A  (cytosol)
   Genes: CylT015413-RA or CylT019863-RA or CylT019866-RA or CylT026847-RA or CylT026851-RA
   Note: Reaction included by getModelFromHomology

9. 1-Hexadecanoyl-sn-glycerol-3-phosphate O-acyltransferase (C18:1(9Z)) (CoA Substrate) (AGPATCOA_PALM_OLE_c)
   1-hexadecanoyl-sn-glycerol 3-phosphate + Octadecenoyl-CoA (n-C18:1CoA) => 1-hexadecanoyl,2-(9Z)-octadecenoyl-sn-glycerol 3-phosphate + Coenzyme A  (cytosol)
   Genes: CylT015413-RA or CylT019863-RA or CylT019866-RA or CylT026847-RA or CylT026851-RA
   Note: Reaction included by getModelFromHomology

10. 1-Hexadecanoyl-sn-glycerol-3-phosphate O-acyltransferase (C20:5(5Z,8Z,11Z,14Z,17Z)) (CoA Substrate) (AGPATCOA_PALM_EPA_c)
   1-hexadecanoyl-sn-glycerol 3-phosphate + Timnodonyl coenzyme A => 1-hexadecanoyl-2-5,8,11,14,17-eicosapentaenoyl-sn-glycerol-3-phosphate + Coenzyme A  (cytosol)
   Genes: CylT015413-RA or CylT019863-RA or CylT019866-RA or CylT026847-RA or CylT026851-RA
   Note: Reaction included by getModelFromHomology

11. 1-Hexadecanoyl-sn-glycerol-3-phosphate O-acyltransferase (C22:6(4Z,7Z,10Z,13Z,16Z,19Z)) (CoA Substrate) (AGPATCOA_PALM_DHA_c)
   1-hexadecanoyl-sn-glycerol 3-phosphate + Cervonyl coenzyme A => 1-hexadecanoyl-2-4,7,10,13,16,19-docosahexaenoyl-sn-glycerol-3-phosphate + Coenzyme A  (cytosol)
   Genes: CylT015413-RA or CylT019863-RA or CylT019866-RA or CylT026847-RA or CylT026851-RA
   Note: Reaction included by getModelFromHomology

12. Glycerol-3-phosphate: acyl-coa acyltransferase C16:1(9Z) (G3PAT1619Z_c)
   Glycerol 3-phosphate + Hexadecenoyl-CoA (n-C16:1CoA) => 1-hexadec-9-enoyl-sn-glycerol 3-phosphate + Coenzyme A  (cytosol)
   Genes: CylT000200-RA
   Note: Reaction included by getModelFromHomology

13. 1-9-Hexadecenoyl-sn-glycerol-3-phosphate O-acyltransferase (C14:0) (CoA Substrate) (AGPATCOA_HDE_MYRS_c)
   1-hexadec-9-enoyl-sn-glycerol 3-phosphate + Tetradecanoyl-CoA (n-C14:0CoA) => 1-9-hexadecenoyl-2-tetradecanoyl-sn-glycerol-3-phosphate + Coenzyme A  (cytosol)
   Genes: CylT015413-RA or CylT019863-RA or CylT019866-RA or CylT026847-RA or CylT026851-RA
   Note: Reaction included by getModelFromHomology

14. 1-9-Hexadecenoyl-sn-glycerol-3-phosphate O-acyltransferase (C16:0) (CoA Substrate) (AGPATCOA_HDE_PALM_c)
   1-hexadec-9-enoyl-sn-glycerol 3-phosphate + Palmitoyl-CoA (n-C16:0CoA) => 1-9-Hexadecenoyl-2-Hexadecanoyl-sn-glycerol-3-phosphate + Coenzyme A  (cytosol)
   Genes: CylT015413-RA or CylT019863-RA or CylT019866-RA or CylT026847-RA or CylT026851-RA
   Note: Reaction included by getModelFromHomology

15. 1-9-Hexadecenoyl-sn-glycerol-3-phosphate O-acyltransferase (C16:1(9Z)) (CoA Substrate) (AGPATCOA_HDE_HDE_c)
   1-hexadec-9-enoyl-sn-glycerol 3-phosphate + Hexadecenoyl-CoA (n-C16:1CoA) => 1,2-dihexadec-9-enoyl-sn-glycerol 3-phosphate + Coenzyme A  (cytosol)
   Genes: CylT015413-RA or CylT019863-RA or CylT019866-RA or CylT026847-RA or CylT026851-RA
   Note: Reaction included by getModelFromHomology

16. 1-9-Hexadecenoyl-sn-glycerol-3-phosphate O-acyltransferase (C18:0) (CoA Substrate) (AGPATCOA_HDE_STC_c)
   1-hexadec-9-enoyl-sn-glycerol 3-phosphate + Octadecanoyl-coa => 1-9-hexadecenoyl-2-octadecanoyl-sn-glycerol-3-phosphate + Coenzyme A  (cytosol)
   Genes: CylT015413-RA or CylT019863-RA or CylT019866-RA or CylT026847-RA or CylT026851-RA
   Note: Reaction included by getModelFromHomology

17. 1-9-Hexadecenoyl-sn-glycerol-3-phosphate O-acyltransferase (C18:1(9Z)) (CoA Substrate) (AGPATCOA_HDE_OLE_c)
   1-hexadec-9-enoyl-sn-glycerol 3-phosphate + Octadecenoyl-CoA (n-C18:1CoA) => 1-9-hexadecenoyl-2-9-octadecenoyl-sn-glycerol-3-phosphate + Coenzyme A  (cytosol)
   Genes: CylT015413-RA or CylT019863-RA or CylT019866-RA or CylT026847-RA or CylT026851-RA
   Note: Reaction included by getModelFromHomology

18. 1-9-Hexadecenoyl-sn-glycerol-3-phosphate O-acyltransferase (C20:5(5Z,8Z,11Z,14Z,17Z)) (CoA Substrate) (AGPATCOA_HDE_EPA_c)
   1-hexadec-9-enoyl-sn-glycerol 3-phosphate + Timnodonyl coenzyme A => 1-9-hexadecenoyl-2-5,8,11,14,17-eicosapentaenoyl-sn-glycerol-3-phosphate + Coenzyme A  (cytosol)
   Genes: CylT015413-RA or CylT019863-RA or CylT019866-RA or CylT026847-RA or CylT026851-RA
   Note: Reaction included by getModelFromHomology

19. 1-9-Hexadecenoyl-sn-glycerol-3-phosphate O-acyltransferase (C22:6(4Z,7Z,10Z,13Z,16Z,19Z)) (CoA Substrate) (AGPATCOA_HDE_DHA_c)
   1-hexadec-9-enoyl-sn-glycerol 3-phosphate + Cervonyl coenzyme A => 1-9-hexadecenoyl-2-4,7,10,13,16,19-docosahexaenoyl-sn-glycerol-3-phosphate + Coenzyme A  (cytosol)
   Genes: CylT015413-RA or CylT019863-RA or CylT019866-RA or CylT026847-RA or CylT026851-RA
   Note: Reaction included by getModelFromHomology

20. 1-9-hexadecenoyl-sn-glycerol-3-phosphate O-acyltransferase (24:0) (CoA Substrate) (AGPATCOA_HDE_TTC_c)
   1-hexadec-9-enoyl-sn-glycerol 3-phosphate + Lignocericyl coenzyme A => 1-9-hexadecenoyl-2-tetracosanoyl-sn-glycerol-3-phosphate + Coenzyme A  (cytosol)
   Genes: CylT015413-RA or CylT019863-RA or CylT019866-RA or CylT026847-RA or CylT026851-RA
   Note: Reaction included by getModelFromHomology

21. Glycerol-3-phosphate: acyl-coa acyltransferase (18:0) (G3PAT180_1)
   Glycerol 3-phosphate + Octadecanoyl-coa => 1-octadecanoyl-sn-glycerol 3-phosphate + Coenzyme A  (cytosol)
   Genes: CylT000200-RA
   Note: Reaction included by getModelFromHomology

22. 1-Octadecanoyl-sn-glycerol-3-phosphate O-acyltransferase (C14:0) (CoA Substrate) (AGPATCOA_STC_MYRS_c)
   1-octadecanoyl-sn-glycerol 3-phosphate + Tetradecanoyl-CoA (n-C14:0CoA) => 1-octadecanoyl-2-tetradecanoyl-sn-glycerol-3-phosphate + Coenzyme A  (cytosol)
   Genes: CylT015413-RA or CylT019863-RA or CylT019866-RA or CylT026847-RA or CylT026851-RA
   Note: Reaction included by getModelFromHomology

23. 1-Octadecanoyl-sn-glycerol-3-phosphate O-acyltransferase (C16:0) (CoA Substrate) (AGPATCOA_STC_PALM_c)
   1-octadecanoyl-sn-glycerol 3-phosphate + Palmitoyl-CoA (n-C16:0CoA) => 1-octadecanoyl-2-hexadecanoyl-sn-glycerol-3-phosphate + Coenzyme A  (cytosol)
   Genes: CylT015413-RA or CylT019863-RA or CylT019866-RA or CylT026847-RA or CylT026851-RA
   Note: Reaction included by getModelFromHomology

24. 1-Octadecanoyl-sn-glycerol-3-phosphate O-acyltransferase (C16:1(9Z)) (CoA Substrate) (AGPATCOA_STC_HDE_c)
   1-octadecanoyl-sn-glycerol 3-phosphate + Hexadecenoyl-CoA (n-C16:1CoA) => 1-octadecanoyl-2-9-hexadecenoyl-sn-glycerol-3-phosphate + Coenzyme A  (cytosol)
   Genes: CylT015413-RA or CylT019863-RA or CylT019866-RA or CylT026847-RA or CylT026851-RA
   Note: Reaction included by getModelFromHomology

25. 1-Octadecanoyl-sn-glycerol-3-phosphate O-acyltransferase (C18:0) (CoA Substrate) (AGPATCOA_STC_STC_c)
   1-octadecanoyl-sn-glycerol 3-phosphate + Octadecanoyl-coa => 1,2-dioctadecanoyl-sn-glycerol 3-phosphate + Coenzyme A  (cytosol)
   Genes: CylT015413-RA or CylT019863-RA or CylT019866-RA or CylT026847-RA or CylT026851-RA
   Note: Reaction included by getModelFromHomology

26. 1-Octadecanoyl-sn-glycerol-3-phosphate O-acyltransferase (C18:1(9Z)) (CoA Substrate) (AGPATCOA_STC_OLE_c)
   1-octadecanoyl-sn-glycerol 3-phosphate + Octadecenoyl-CoA (n-C18:1CoA) => 1-octadecanoyl,2-(9Z)-octadecenoyl-sn-glycerol 3-phosphate + Coenzyme A  (cytosol)
   Genes: CylT015413-RA or CylT019863-RA or CylT019866-RA or CylT026847-RA or CylT026851-RA
   Note: Reaction included by getModelFromHomology

27. 1-Octadecanoyl-sn-glycerol-3-phosphate O-acyltransferase (C20:5(5Z,8Z,11Z,14Z,17Z)) (CoA Substrate) (AGPATCOA_STC_EPA_c)
   1-octadecanoyl-sn-glycerol 3-phosphate + Timnodonyl coenzyme A => 1-octadecanoyl-2-5,8,11,14,17-eicosapentaenoyl-sn-glycerol-3-phosphate + Coenzyme A  (cytosol)
   Genes: CylT015413-RA or CylT019863-RA or CylT019866-RA or CylT026847-RA or CylT026851-RA
   Note: Reaction included by getModelFromHomology

28. 1-Octadecanoyl-sn-glycerol-3-phosphate O-acyltransferase (C22:6(4Z,7Z,10Z,13Z,16Z,19Z)) (CoA Substrate) (AGPATCOA_STC_DHA_c)
   1-octadecanoyl-sn-glycerol 3-phosphate + Cervonyl coenzyme A => 1-octadecanoyl-2-4,7,10,13,16,19-docosahexaenoyl-sn-glycerol-3-phosphate + Coenzyme A  (cytosol)
   Genes: CylT015413-RA or CylT019863-RA or CylT019866-RA or CylT026847-RA or CylT026851-RA
   Note: Reaction included by getModelFromHomology

29. Glycerol-3-phosphate: acyl-coa acyltransferase C18:1(9Z) (G3PAT1819Z_c)
   Glycerol 3-phosphate + Octadecenoyl-CoA (n-C18:1CoA) => 1-octadec-9-enoyl-sn-glycerol 3-phosphate + Coenzyme A  (cytosol)
   Genes: CylT000200-RA
   Note: Reaction included by getModelFromHomology

30. 1-9-Octadecenoyl-sn-glycerol-3-phosphate O-acyltransferase (C14:0) (CoA Substrate) (AGPATCOA_OLE_MYRS_c)
   1-octadec-9-enoyl-sn-glycerol 3-phosphate + Tetradecanoyl-CoA (n-C14:0CoA) => 1-9-octadecenoyl-2-tetradecanoyl-sn-glycerol-3-phosphate + Coenzyme A  (cytosol)
   Genes: CylT015413-RA or CylT019863-RA or CylT019866-RA or CylT026847-RA or CylT026851-RA
   Note: Reaction included by getModelFromHomology

31. 1-octadec-9-enoyl-sn-glycerol 3-phosphateO-acyltransferase (n-C16:0) (CoA substrate) (AGPATCOA1819Z160)
   1-octadec-9-enoyl-sn-glycerol 3-phosphate + Palmitoyl-CoA (n-C16:0CoA) => 1-(9Z)-octadecenoyl,2-hexadecanoyl-sn-glycerol 3-phosphate + Coenzyme A  (cytosol)
   Genes: CylT015413-RA or CylT019863-RA or CylT019866-RA or CylT026847-RA or CylT026851-RA
   Note: Reaction included by getModelFromHomology

32. 1-9-Octadecenoyl-sn-glycerol-3-phosphate O-acyltransferase (C16:1(9Z)) (CoA Substrate) (AGPATCOA_OLE_HDE_c)
   1-octadec-9-enoyl-sn-glycerol 3-phosphate + Hexadecenoyl-CoA (n-C16:1CoA) => 1-(9Z)-octadecenoyl,2-(9Z)-hexadecenoyl-sn-glycerol 3-phosphate + Coenzyme A  (cytosol)
   Genes: CylT015413-RA or CylT019863-RA or CylT019866-RA or CylT026847-RA or CylT026851-RA
   Note: Reaction included by getModelFromHomology

33. 1-9-Octadecenoyl-sn-glycerol-3-phosphate O-acyltransferase (C18:0) (CoA Substrate) (AGPATCOA_OLE_STC_c)
   1-octadec-9-enoyl-sn-glycerol 3-phosphate + Octadecanoyl-coa => 1-9-octadecenoyl-2-octadecanoyl-sn-glycerol-3-phosphate + Coenzyme A  (cytosol)
   Genes: CylT015413-RA or CylT019863-RA or CylT019866-RA or CylT026847-RA or CylT026851-RA
   Note: Reaction included by getModelFromHomology

34. 1-9-Octadecenoyl-sn-glycerol-3-phosphate O-acyltransferase (C18:1(9Z)) (CoA Substrate) (AGPATCOA_OLE_OLE_c)
   1-octadec-9-enoyl-sn-glycerol 3-phosphate + Octadecenoyl-CoA (n-C18:1CoA) => 1,2-dioctadec-9-enoyl-sn-glycerol 3-phosphate + Coenzyme A  (cytosol)
   Genes: CylT015413-RA or CylT019863-RA or CylT019866-RA or CylT026847-RA or CylT026851-RA
   Note: Reaction included by getModelFromHomology

35. 1-9-Octadecenoyl-sn-glycerol-3-phosphate O-acyltransferase (C20:5(5Z,8Z,11Z,14Z,17Z)) (CoA Substrate) (AGPATCOA_OLE_EPA_c)
   1-octadec-9-enoyl-sn-glycerol 3-phosphate + Timnodonyl coenzyme A => 1-9-octadecenoyl-2-5,8,11,14,17-eicosapentaenoyl-sn-glycerol-3-phosphate + Coenzyme A  (cytosol)
   Genes: CylT015413-RA or CylT019863-RA or CylT019866-RA or CylT026847-RA or CylT026851-RA
   Note: Reaction included by getModelFromHomology

36. 1-9-Octadecenoyl-sn-glycerol-3-phosphate O-acyltransferase (C22:6(4Z,7Z,10Z,13Z,16Z,19Z)) (CoA Substrate) (AGPATCOA_OLE_DHA_c)
   1-octadec-9-enoyl-sn-glycerol 3-phosphate + Cervonyl coenzyme A => 1-9-octadecenoyl-2-4,7,10,13,16,19-docosahexaenoyl-sn-glycerol-3-phosphate + Coenzyme A  (cytosol)
   Genes: CylT015413-RA or CylT019863-RA or CylT019866-RA or CylT026847-RA or CylT026851-RA
   Note: Reaction included by getModelFromHomology

37. Glycerol-3-phosphate: acyl-coa acyltransferase C20:5(5Z,8Z,11Z,14Z,17Z) (G3PAT2055Z8Z11Z14Z17Z_c)
   Glycerol 3-phosphate + Timnodonyl coenzyme A => 1-(5Z,8Z,11Z,14Z,17Z)-Eicosapentaenoyl-sn-glycerol-3-phosphate + Coenzyme A  (cytosol)
   Genes: CylT000200-RA
   Note: Reaction included by getModelFromHomology

38. 1-5,8,11,14,17-Icosapentaenoyl-sn-glycerol-3-phosphate O-acyltransferase (C14:0) (CoA Substrate) (AGPATCOA_EPA_MYRS_c)
   1-(5Z,8Z,11Z,14Z,17Z)-Eicosapentaenoyl-sn-glycerol-3-phosphate + Tetradecanoyl-CoA (n-C14:0CoA) => 1-5,8,11,14,17-eicosapentaenoyl-2-tetradecanoyl-sn-glycerol-3-phosphate + Coenzyme A  (cytosol)
   Genes: CylT015413-RA or CylT019863-RA or CylT019866-RA or CylT026847-RA or CylT026851-RA
   Note: Reaction included by getModelFromHomology

39. 1-5,8,11,14,17-Icosapentaenoyl-sn-glycerol-3-phosphate O-acyltransferase (C16:0) (CoA Substrate) (AGPATCOA_EPA_PALM_c)
   1-(5Z,8Z,11Z,14Z,17Z)-Eicosapentaenoyl-sn-glycerol-3-phosphate + Palmitoyl-CoA (n-C16:0CoA) => 1-5,8,11,14,17-eicosapentaenoyl-2-hexadecanoyl-sn-glycerol-3-phosphate + Coenzyme A  (cytosol)
   Genes: CylT015413-RA or CylT019863-RA or CylT019866-RA or CylT026847-RA or CylT026851-RA
   Note: Reaction included by getModelFromHomology

40. 1-5,8,11,14,17-Icosapentaenoyl-sn-glycerol-3-phosphate O-acyltransferase (C16:1(9Z)) (CoA Substrate) (AGPATCOA_EPA_HDE_c)
   1-(5Z,8Z,11Z,14Z,17Z)-Eicosapentaenoyl-sn-glycerol-3-phosphate + Hexadecenoyl-CoA (n-C16:1CoA) => 1-5,8,11,14,17-eicosapentaenoyl-2-9-hexadecenoyl-sn-glycerol-3-phosphate + Coenzyme A  (cytosol)
   Genes: CylT015413-RA or CylT019863-RA or CylT019866-RA or CylT026847-RA or CylT026851-RA
   Note: Reaction included by getModelFromHomology

41. 1-5,8,11,14,17-Icosapentaenoyl-sn-glycerol-3-phosphate O-acyltransferase (C18:0) (CoA Substrate) (AGPATCOA_EPA_STC_c)
   1-(5Z,8Z,11Z,14Z,17Z)-Eicosapentaenoyl-sn-glycerol-3-phosphate + Octadecanoyl-coa => 1-5,8,11,14,17-eicosapentaenoyl-2-octadecanoyl-sn-glycerol-3-phosphate + Coenzyme A  (cytosol)
   Genes: CylT015413-RA or CylT019863-RA or CylT019866-RA or CylT026847-RA or CylT026851-RA
   Note: Reaction included by getModelFromHomology

42. 1-5,8,11,14,17-Icosapentaenoyl-sn-glycerol-3-phosphate O-acyltransferase (C18:1(9Z)) (CoA Substrate) (AGPATCOA_EPA_OLE_c)
   1-(5Z,8Z,11Z,14Z,17Z)-Eicosapentaenoyl-sn-glycerol-3-phosphate + Octadecenoyl-CoA (n-C18:1CoA) => 1-5,8,11,14,17-eicosapentaenoyl-2-9-octadecenoyl-sn-glycerol-3-phosphate + Coenzyme A  (cytosol)
   Genes: CylT015413-RA or CylT019863-RA or CylT019866-RA or CylT026847-RA or CylT026851-RA
   Note: Reaction included by getModelFromHomology

43. 1-5,8,11,14,17-Icosapentaenoyl-sn-glycerol-3-phosphate O-acyltransferase (C20:5(5Z,8Z,11Z,14Z,17Z)) (CoA Substrate) (AGPATCOA_EPA_EPA_c)
   1-(5Z,8Z,11Z,14Z,17Z)-Eicosapentaenoyl-sn-glycerol-3-phosphate + Timnodonyl coenzyme A => 1-5,8,11,14,17-eicosapentaenoyl-2-5,8,11,14,17-eicosapentaenoyl-sn-glycerol-3-phosphate + Coenzyme A  (cytosol)
   Genes: CylT015413-RA or CylT019863-RA or CylT019866-RA or CylT026847-RA or CylT026851-RA
   Note: Reaction included by getModelFromHomology

44. 1-5,8,11,14,17-Icosapentaenoyl-sn-glycerol-3-phosphate O-acyltransferase (C22:6(4Z,7Z,10Z,13Z,16Z,19Z)) (CoA Substrate) (AGPATCOA_EPA_DHA_c)
   1-(5Z,8Z,11Z,14Z,17Z)-Eicosapentaenoyl-sn-glycerol-3-phosphate + Cervonyl coenzyme A => 1-5,8,11,14,17-eicosapentaenoyl-2-4,7,10,13,16,19-docosahexaenoyl-sn-glycerol-3-phosphate + Coenzyme A  (cytosol)
   Genes: CylT015413-RA or CylT019863-RA or CylT019866-RA or CylT026847-RA or CylT026851-RA
   Note: Reaction included by getModelFromHomology

45. Glycerol-3-phosphate: acyl-coa acyltransferase C22:6(4Z,7Z,10Z,13Z,16Z,19Z) (G3PAT2264Z7Z10Z13Z16Z19Z_c)
   Cervonyl coenzyme A + Glycerol 3-phosphate => 1-4,7,10,13,16,19-Docosahexaenoyl-sn-glycerol-3-phosphate + Coenzyme A  (cytosol)
   Genes: CylT000200-RA
   Note: Reaction included by getModelFromHomology

46. 1-4,7,10,13,16,19-Docosahexaenoyl-sn-glycerol-3-phosphate O-acyltransferase (C14:0) (CoA Substrate) (AGPATCOA_DHA_MYRS_c)
   1-4,7,10,13,16,19-Docosahexaenoyl-sn-glycerol-3-phosphate + Tetradecanoyl-CoA (n-C14:0CoA) => 1-4,7,10,13,16,19-docosahexaenoyl-2-tetradecanoyl-sn-glycerol-3-phosphate + Coenzyme A  (cytosol)
   Genes: CylT015413-RA or CylT019863-RA or CylT019866-RA or CylT026847-RA or CylT026851-RA
   Note: Reaction included by getModelFromHomology

47. 1-4,7,10,13,16,19-Docosahexaenoyl-sn-glycerol-3-phosphate O-acyltransferase (C16:0) (CoA Substrate) (AGPATCOA_DHA_PALM_c)
   1-4,7,10,13,16,19-Docosahexaenoyl-sn-glycerol-3-phosphate + Palmitoyl-CoA (n-C16:0CoA) => 1-4,7,10,13,16,19-docosahexaenoyl-2-hexadecanoyl-sn-glycerol-3-phosphate + Coenzyme A  (cytosol)
   Genes: CylT015413-RA or CylT019863-RA or CylT019866-RA or CylT026847-RA or CylT026851-RA
   Note: Reaction included by getModelFromHomology

48. 1-4,7,10,13,16,19-Docosahexaenoyl-sn-glycerol-3-phosphate O-acyltransferase (C16:1(9Z)) (CoA Substrate) (AGPATCOA_DHA_HDE_c)
   1-4,7,10,13,16,19-Docosahexaenoyl-sn-glycerol-3-phosphate + Hexadecenoyl-CoA (n-C16:1CoA) => 1-4,7,10,13,16,19-docosahexaenoyl-2-9-hexadecenoyl-sn-glycerol-3-phosphate + Coenzyme A  (cytosol)
   Genes: CylT015413-RA or CylT019863-RA or CylT019866-RA or CylT026847-RA or CylT026851-RA
   Note: Reaction included by getModelFromHomology

49. 1-4,7,10,13,16,19-Docosahexaenoyl-sn-glycerol-3-phosphate O-acyltransferase (C18:0) (CoA Substrate) (AGPATCOA_DHA_STC_c)
   1-4,7,10,13,16,19-Docosahexaenoyl-sn-glycerol-3-phosphate + Octadecanoyl-coa => 1-4,7,10,13,16,19-docosahexaenoyl-2-octadecanoyl-sn-glycerol-3-phosphate + Coenzyme A  (cytosol)
   Genes: CylT015413-RA or CylT019863-RA or CylT019866-RA or CylT026847-RA or CylT026851-RA
   Note: Reaction included by getModelFromHomology

50. 1-4,7,10,13,16,19-Docosahexaenoyl-sn-glycerol-3-phosphate O-acyltransferase (C18:1(9Z)) (CoA Substrate) (AGPATCOA_DHA_OLE_c)
   1-4,7,10,13,16,19-Docosahexaenoyl-sn-glycerol-3-phosphate + Octadecenoyl-CoA (n-C18:1CoA) => 1-4,7,10,13,16,19-docosahexaenoyl-2-9-octadecenoyl-sn-glycerol-3-phosphate + Coenzyme A  (cytosol)
   Genes: CylT015413-RA or CylT019863-RA or CylT019866-RA or CylT026847-RA or CylT026851-RA
   Note: Reaction included by getModelFromHomology

51. 1-4,7,10,13,16,19-Docosahexaenoyl-sn-glycerol-3-phosphate O-acyltransferase (C20:5(5Z,8Z,11Z,14Z,17Z)) (CoA Substrate) (AGPATCOA_DHA_EPA_c)
   1-4,7,10,13,16,19-Docosahexaenoyl-sn-glycerol-3-phosphate + Timnodonyl coenzyme A => 1-4,7,10,13,16,19-docosahexaenoyl-2-5,8,11,14,17-eicosapentaenoyl-sn-glycerol-3-phosphate + Coenzyme A  (cytosol)
   Genes: CylT015413-RA or CylT019863-RA or CylT019866-RA or CylT026847-RA or CylT026851-RA
   Note: Reaction included by getModelFromHomology

52. 1-4,7,10,13,16,19-Docosahexaenoyl-sn-glycerol-3-phosphate O-acyltransferase (C22:6(4Z,7Z,10Z,13Z,16Z,19Z)) (CoA Substrate) (AGPATCOA_DHA_DHA_c)
   1-4,7,10,13,16,19-Docosahexaenoyl-sn-glycerol-3-phosphate + Cervonyl coenzyme A => 1-4,7,10,13,16,19-docosahexaenoyl-2-4,7,10,13,16,19-docosahexaenoyl-sn-glycerol-3-phosphate + Coenzyme A  (cytosol)
   Genes: CylT015413-RA or CylT019863-RA or CylT019866-RA or CylT026847-RA or CylT026851-RA
   Note: Reaction included by getModelFromHomology

53. Glycerol-3-phosphate: acyl-coa acyltransferase C18:2(9Z,12Z) (G3PAT182_9_12_c)
   Glycerol 3-phosphate + Linoleic coenzyme A => 1-octadec-9-12-dienoyl-sn-glycerol 3-phosphate + Coenzyme A  (cytosol)
   Genes: CylT000200-RA
   Note: Reaction included by getModelFromHomology

54. 1-(9Z,12Z)-octadecadienoyl-sn-glycerol-3-phosphate O-acyltransferase (18:2(9Z,12Z)) (CoA Substrate) (AGPATCOA_LNA_LNA_c)
   1-octadec-9-12-dienoyl-sn-glycerol 3-phosphate + Linoleic coenzyme A => 1,2-dioctadec-9-12-dienoyl-sn-glycerol 3-phosphate + Coenzyme A  (cytosol)
   Genes: CylT015413-RA or CylT019863-RA or CylT019866-RA or CylT026847-RA or CylT026851-RA
   Note: Reaction included by getModelFromHomology

55. Phosphoethanolamine cytidyltransferase (PETHCT), EC 2.7.7.14
   CTP C9H12N3O14P3 + Ethanolamine phosphate C2H7NO4P + H+ => CDPethanolamine C11H19N4O11P2 + Diphosphate  (cytosol)
   Genes: CylT001411-RA
   Note: Reaction included by getModelFromHomology

56. CDP-ethanolamine: diacylglycerol ethanolamine phosphotransferase (14:0/14:0) (ETHAPT_MYRS_MYRS_c)
   1,2-Diacyl-sn-glycerol (ditetradecanoyl, n-C14:0) + CDPethanolamine C11H19N4O11P2 => CMP C9H12N3O8P + H+ + Phosphatidylethanolamine (ditetradecanoyl, n-C14:0)  (cytosol)
   Genes: CylT001222-RA
   Note: Reaction included by getModelFromHomology

57. CDP-ethanolamine: diacylglycerol ethanolamine phosphotransferase (14:0/16:0) (ETHAPT_MYRS_PALM_c)
   1,2-Diacyl-sn-glycerol(14:0/16:0) + CDPethanolamine C11H19N4O11P2 => CMP C9H12N3O8P + H+ + Phosphatidylethanolamine(14:0/16:0)  (cytosol)
   Genes: CylT001222-RA
   Note: Reaction included by getModelFromHomology

58. CDP-ethanolamine: diacylglycerol ethanolamine phosphotransferase (14:0/16:1(9Z)) (ETHAPT_MYRS_HDE_c)
   1,2-Diacyl-sn-glycerol(14:0/16:1(9Z)) + CDPethanolamine C11H19N4O11P2 => CMP C9H12N3O8P + H+ + Phosphatidylethanolamine(14:0/16:1(9Z))  (cytosol)
   Genes: CylT001222-RA
   Note: Reaction included by getModelFromHomology

59. CDP-ethanolamine: diacylglycerol ethanolamine phosphotransferase (14:0/18:0) (ETHAPT_MYRS_STC_c)
   1,2-Diacyl-sn-glycerol(14:0/18:0) + CDPethanolamine C11H19N4O11P2 => CMP C9H12N3O8P + H+ + Phosphatidylethanolamine(14:0/18:0)  (cytosol)
   Genes: CylT001222-RA
   Note: Reaction included by getModelFromHomology

60. CDP-ethanolamine: diacylglycerol ethanolamine phosphotransferase (14:0/18:1(9Z)) (ETHAPT_MYRS_OLE_c)
   1,2-Diacyl-sn-glycerol(14:0/18:1(9Z)) + CDPethanolamine C11H19N4O11P2 => CMP C9H12N3O8P + H+ + Phosphatidylethanolamine(14:0/18:1(9Z))  (cytosol)
   Genes: CylT001222-RA
   Note: Reaction included by getModelFromHomology

61. CDP-ethanolamine: diacylglycerol ethanolamine phosphotransferase (14:0/20:5(5Z,8Z,11Z,14Z,17Z)) (ETHAPT_MYRS_EPA_c)
   1,2-Diacyl-sn-glycerol(14:0/20:5(5Z,8Z,11Z,14Z,17Z)) + CDPethanolamine C11H19N4O11P2 => CMP C9H12N3O8P + H+ + Phosphatidylethanolamine(14:0/20:5(5Z,8Z,11Z,14Z,17Z))  (cytosol)
   Genes: CylT001222-RA
   Note: Reaction included by getModelFromHomology

62. CDP-ethanolamine: diacylglycerol ethanolamine phosphotransferase (14:0/22:6(4Z,7Z,10Z,13Z,16Z,19Z)) (ETHAPT_MYRS_DHA_c)
   1,2-Diacyl-sn-glycerol(14:0/22:6(4Z,7Z,10Z,13Z,16Z,19Z)) + CDPethanolamine C11H19N4O11P2 => CMP C9H12N3O8P + H+ + Phosphatidylethanolamine(14:0/22:6(4Z,7Z,10Z,13Z,16Z,19Z))  (cytosol)
   Genes: CylT001222-RA
   Note: Reaction included by getModelFromHomology

63. CDP-ethanolamine: diacylglycerol ethanolamine phosphotransferase (16:0/14:0) (ETHAPT_PALM_MYRS_c)
   1,2-Diacyl-sn-glycerol(16:0/14:0) + CDPethanolamine C11H19N4O11P2 => CMP C9H12N3O8P + H+ + Phosphatidylethanolamine(16:0/14:0)  (cytosol)
   Genes: CylT001222-RA
   Note: Reaction included by getModelFromHomology

64. CDP-ethanolamine: diacylglycerol ethanolamine phosphotransferase (16:0/16:0) (ETHAPT_PALM_PALM_c)
   1,2-Diacyl-sn-glycerol (dihexadecanoyl, n-C16:0) + CDPethanolamine C11H19N4O11P2 => CMP C9H12N3O8P + H+ + Phosphatidylethanolamine (dihexadecanoyl, n-C16:0)  (cytosol)
   Genes: CylT001222-RA
   Note: Reaction included by getModelFromHomology

65. CDP-ethanolamine: diacylglycerol ethanolamine phosphotransferase (16:0/16:1(9Z)) (ETHAPT_PALM_HDE_c)
   1,2-Diacyl-sn-glycerol(16:0/16:1(9Z)) + CDPethanolamine C11H19N4O11P2 => CMP C9H12N3O8P + H+ + Phosphatidylethanolamine(16:0/16:1(9Z))  (cytosol)
   Genes: CylT001222-RA
   Note: Reaction included by getModelFromHomology

66. CDP-ethanolamine: diacylglycerol ethanolamine phosphotransferase (16:0/18:0) (ETHAPT_PALM_STC_c)
   1,2-Diacyl-sn-glycerol(16:0/18:0) + CDPethanolamine C11H19N4O11P2 => CMP C9H12N3O8P + H+ + Phosphatidylethanolamine(16:0/18:0)  (cytosol)
   Genes: CylT001222-RA
   Note: Reaction included by getModelFromHomology

67. CDP-ethanolamine: diacylglycerol ethanolamine phosphotransferase (16:0/18:1(9Z)) (ETHAPT_PALM_OLE_c)
   1,2-Diacyl-sn-glycerol (1-hexadecanoyl,2-(9Z)-octadecenoyl, 16:0/18:1(9Z)) + CDPethanolamine C11H19N4O11P2 => CMP C9H12N3O8P + H+ + Phosphatidylethanolamine(16:0/18:1(9Z))  (cytosol)
   Genes: CylT001222-RA
   Note: Reaction included by getModelFromHomology

68. CDP-ethanolamine: diacylglycerol ethanolamine phosphotransferase (16:0/20:5(5Z,8Z,11Z,14Z,17Z)) (ETHAPT_PALM_EPA_c)
   1,2-Diacyl-sn-glycerol(16:0/20:5(5Z,8Z,11Z,14Z,17Z)) + CDPethanolamine C11H19N4O11P2 => CMP C9H12N3O8P + H+ + Phosphatidylethanolamine(16:0/20:5(5Z,8Z,11Z,14Z,17Z))  (cytosol)
   Genes: CylT001222-RA
   Note: Reaction included by getModelFromHomology

69. CDP-ethanolamine: diacylglycerol ethanolamine phosphotransferase (16:0/22:6(4Z,7Z,10Z,13Z,16Z,19Z)) (ETHAPT_PALM_DHA_c)
   1,2-Diacyl-sn-glycerol(16:0/22:6(4Z,7Z,10Z,13Z,16Z,19Z)) + CDPethanolamine C11H19N4O11P2 => CMP C9H12N3O8P + H+ + Phosphatidylethanolamine(16:0/22:6(4Z,7Z,10Z,13Z,16Z,19Z))  (cytosol)
   Genes: CylT001222-RA
   Note: Reaction included by getModelFromHomology

70. CDP-ethanolamine: diacylglycerol ethanolamine phosphotransferase (16:1(9Z)/14:0) (ETHAPT_HDE_MYRS_c)
   1,2-Diacyl-sn-glycerol(16:1(9Z)/14:0) + CDPethanolamine C11H19N4O11P2 => CMP C9H12N3O8P + H+ + Phosphatidylethanolamine(16:1(9Z)/14:0)  (cytosol)
   Genes: CylT001222-RA
   Note: Reaction included by getModelFromHomology

71. CDP-ethanolamine: diacylglycerol ethanolamine phosphotransferase (16:1(9Z)/16:0) (ETHAPT_HDE_PALM_c)
   1,2-Diacyl-sn-glycerol(16:1(9Z)/16:0) + CDPethanolamine C11H19N4O11P2 => CMP C9H12N3O8P + H+ + Phosphatidylethanolamine(16:1(9Z)/16:0)  (cytosol)
   Genes: CylT001222-RA
   Note: Reaction included by getModelFromHomology

72. CDP-ethanolamine: diacylglycerol ethanolamine phosphotransferase (16:1(9Z)/16:1(9Z)) (ETHAPT_HDE_HDE_c)
   1,2-Diacyl-sn-glycerol (dihexadec-9-enoyl, n-C16:1) + CDPethanolamine C11H19N4O11P2 => CMP C9H12N3O8P + H+ + Phosphatidylethanolamine (dihexadec-9enoyl, n-C16:1)  (cytosol)
   Genes: CylT001222-RA
   Note: Reaction included by getModelFromHomology

73. CDP-ethanolamine: diacylglycerol ethanolamine phosphotransferase (16:1(9Z)/18:0) (ETHAPT_HDE_STC_c)
   1,2-Diacyl-sn-glycerol(16:1(9Z)/18:0) + CDPethanolamine C11H19N4O11P2 => CMP C9H12N3O8P + H+ + Phosphatidylethanolamine(16:1(9Z)/18:0)  (cytosol)
   Genes: CylT001222-RA
   Note: Reaction included by getModelFromHomology

74. CDP-ethanolamine: diacylglycerol ethanolamine phosphotransferase (16:1(9Z)/18:1(9Z)) (ETHAPT_HDE_OLE_c)
   1,2-Diacyl-sn-glycerol(16:1(9Z)/18:1(9Z)) + CDPethanolamine C11H19N4O11P2 => CMP C9H12N3O8P + H+ + Phosphatidylethanolamine(16:1(9Z)/18:1(9Z))  (cytosol)
   Genes: CylT001222-RA
   Note: Reaction included by getModelFromHomology

75. CDP-ethanolamine: diacylglycerol ethanolamine phosphotransferase (16:1(9Z)/20:5(5Z,8Z,11Z,14Z,17Z)) (ETHAPT_HDE_EPA_c)
   1,2-Diacyl-sn-glycerol(16:1(9Z)/20:5(5Z,8Z,11Z,14Z,17Z)) + CDPethanolamine C11H19N4O11P2 => CMP C9H12N3O8P + H+ + Phosphatidylethanolamine(16:1(9Z)/20:5(5Z,8Z,11Z,14Z,17Z))  (cytosol)
   Genes: CylT001222-RA
   Note: Reaction included by getModelFromHomology

76. CDP-ethanolamine: diacylglycerol ethanolamine phosphotransferase (16:1(9Z)/22:6(4Z,7Z,10Z,13Z,16Z,19Z)) (ETHAPT_HDE_DHA_c)
   1,2-Diacyl-sn-glycerol(16:1(9Z)/22:6(4Z,7Z,10Z,13Z,16Z,19Z)) + CDPethanolamine C11H19N4O11P2 => CMP C9H12N3O8P + H+ + Phosphatidylethanolamine(16:1(9Z)/22:6(4Z,7Z,10Z,13Z,16Z,19Z))  (cytosol)
   Genes: CylT001222-RA
   Note: Reaction included by getModelFromHomology

77. CDP-ethanolamine: diacylglycerol ethanolamine phosphotransferase (18:0/14:0) (ETHAPT_STC_MYRS_c)
   1,2-Diacyl-sn-glycerol(18:0/14:0) + CDPethanolamine C11H19N4O11P2 => CMP C9H12N3O8P + H+ + Phosphatidylethanolamine(18:0/14:0)  (cytosol)
   Genes: CylT001222-RA
   Note: Reaction included by getModelFromHomology

78. CDP-ethanolamine: diacylglycerol ethanolamine phosphotransferase (18:0/16:0) (ETHAPT_STC_PALM_c)
   1,2-Diacyl-sn-glycerol(18:0/16:0) + CDPethanolamine C11H19N4O11P2 => CMP C9H12N3O8P + H+ + Phosphatidylethanolamine(18:0/16:0)  (cytosol)
   Genes: CylT001222-RA
   Note: Reaction included by getModelFromHomology

79. CDP-ethanolamine: diacylglycerol ethanolamine phosphotransferase (18:0/16:1(9Z)) (ETHAPT_STC_HDE_c)
   1,2-Diacyl-sn-glycerol(18:0/16:1(9Z)) + CDPethanolamine C11H19N4O11P2 => CMP C9H12N3O8P + H+ + Phosphatidylethanolamine(18:0/16:1(9Z))  (cytosol)
   Genes: CylT001222-RA
   Note: Reaction included by getModelFromHomology

80. CDP-ethanolamine: diacylglycerol ethanolamine phosphotransferase (18:0/18:0) (ETHAPT_STC_STC_c)
   1,2-Diacyl-sn-glycerol (dioctadecanoyl, n-C18:0) + CDPethanolamine C11H19N4O11P2 => CMP C9H12N3O8P + H+ + Phosphatidylethanolamine (dioctadecanoyl, n-C18:0)  (cytosol)
   Genes: CylT001222-RA
   Note: Reaction included by getModelFromHomology

81. CDP-ethanolamine: diacylglycerol ethanolamine phosphotransferase (18:0/18:1(9Z)) (ETHAPT1801819Z)
   1,2-Diacyl-sn-glycerol (1-octadecanoyl,2-(9Z)-octadecenoyl, 18:0/18:1(9Z)) + CDPethanolamine C11H19N4O11P2 => CMP C9H12N3O8P + H+ + Phosphatidylethanolamine (18:0/18:1(9Z))  (cytosol)
   Genes: CylT001222-RA
   Note: Reaction included by getModelFromHomology

82. CDP-ethanolamine: diacylglycerol ethanolamine phosphotransferase (18:0/20:5(5Z,8Z,11Z,14Z,17Z)) (ETHAPT_STC_EPA_c)
   1,2-Diacyl-sn-glycerol(18:0/20:5(5Z,8Z,11Z,14Z,17Z)) + CDPethanolamine C11H19N4O11P2 => CMP C9H12N3O8P + H+ + Phosphatidylethanolamine(18:0/20:5(5Z,8Z,11Z,14Z,17Z))  (cytosol)
   Genes: CylT001222-RA
   Note: Reaction included by getModelFromHomology

83. CDP-ethanolamine: diacylglycerol ethanolamine phosphotransferase (18:0/22:6(4Z,7Z,10Z,13Z,16Z,19Z)) (ETHAPT_STC_DHA_c)
   1,2-Diacyl-sn-glycerol(18:0/22:6(4Z,7Z,10Z,13Z,16Z,19Z)) + CDPethanolamine C11H19N4O11P2 => CMP C9H12N3O8P + H+ + Phosphatidylethanolamine(18:0/22:6(4Z,7Z,10Z,13Z,16Z,19Z))  (cytosol)
   Genes: CylT001222-RA
   Note: Reaction included by getModelFromHomology

84. CDP-ethanolamine: diacylglycerol ethanolamine phosphotransferase (18:1(9Z)/14:0) (ETHAPT_OLE_MYRS_c)
   1,2-Diacyl-sn-glycerol(18:1(9Z)/14:0) + CDPethanolamine C11H19N4O11P2 => CMP C9H12N3O8P + H+ + Phosphatidylethanolamine(18:1(9Z)/14:0)  (cytosol)
   Genes: CylT001222-RA
   Note: Reaction included by getModelFromHomology

85. CDP-ethanolamine: diacylglycerol ethanolamine phosphotransferase (18:1(9Z)/16:0) (ETHAPT_OLE_PALM_c)
   1,2-Diacyl-sn-glycerol (1-(9Z)-octadecenoyl,2-hexadecanoyl, 18:1(9Z)/16:0) + CDPethanolamine C11H19N4O11P2 => CMP C9H12N3O8P + H+ + Phosphatidylethanolamine(18:1(9Z)/16:0)  (cytosol)
   Genes: CylT001222-RA
   Note: Reaction included by getModelFromHomology

86. CDP-ethanolamine: diacylglycerol ethanolamine phosphotransferase (18:1(9Z)/16:1(9Z)) (ETHAPT_OLE_HDE_c)
   1,2-Diacyl-sn-glycerol (1-(9Z)-octadecenoyl,2-(9Z)-hexadecenoyl, 18:1(9Z)/16:1(9Z)) + CDPethanolamine C11H19N4O11P2 => CMP C9H12N3O8P + H+ + Phosphatidylethanolamine(18:1(9Z)/16:1(9Z))  (cytosol)
   Genes: CylT001222-RA
   Note: Reaction included by getModelFromHomology

87. CDP-ethanolamine: diacylglycerol ethanolamine phosphotransferase (18:1(9Z)/18:0) (ETHAPT_OLE_STC_c)
   1,2-Diacyl-sn-glycerol(18:1(9Z)/18:0) + CDPethanolamine C11H19N4O11P2 => CMP C9H12N3O8P + H+ + Phosphatidylethanolamine(18:1(9Z)/18:0)  (cytosol)
   Genes: CylT001222-RA
   Note: Reaction included by getModelFromHomology

88. CDP-ethanolamine: diacylglycerol ethanolamine phosphotransferase (18:1(9Z)/18:1(9Z)) (ETHAPT_OLE_OLE_c)
   1,2-Diacyl-sn-glycerol (dioctadec-9-enoyl, n-C18 1) + CDPethanolamine C11H19N4O11P2 => CMP C9H12N3O8P + H+ + Phosphatidylethanolamine(18:1(9Z)/18:1(9Z))  (cytosol)
   Genes: CylT001222-RA
   Note: Reaction included by getModelFromHomology

89. CDP-ethanolamine: diacylglycerol ethanolamine phosphotransferase (18:1(9Z)/20:5(5Z,8Z,11Z,14Z,17Z)) (ETHAPT_OLE_EPA_c)
   1,2-Diacyl-sn-glycerol(18:1(9Z)/20:5(5Z,8Z,11Z,14Z,17Z)) + CDPethanolamine C11H19N4O11P2 => CMP C9H12N3O8P + H+ + Phosphatidylethanolamine(18:1(9Z)/20:5(5Z,8Z,11Z,14Z,17Z))  (cytosol)
   Genes: CylT001222-RA
   Note: Reaction included by getModelFromHomology

90. CDP-ethanolamine: diacylglycerol ethanolamine phosphotransferase (18:1(9Z)/22:6(4Z,7Z,10Z,13Z,16Z,19Z)) (ETHAPT_OLE_DHA_c)
   1,2-Diacyl-sn-glycerol(18:1(9Z)/22:6(4Z,7Z,10Z,13Z,16Z,19Z)) + CDPethanolamine C11H19N4O11P2 => CMP C9H12N3O8P + H+ + Phosphatidylethanolamine(18:1(9Z)/22:6(4Z,7Z,10Z,13Z,16Z,19Z))  (cytosol)
   Genes: CylT001222-RA
   Note: Reaction included by getModelFromHomology

91. CDP-ethanolamine: diacylglycerol ethanolamine phosphotransferase (20:5(5Z,8Z,11Z,14Z,17Z)/14:0) (ETHAPT_EPA_MYRS_c)
   1,2-Diacyl-sn-glycerol(20:5(5Z,8Z,11Z,14Z,17Z)/14:0) + CDPethanolamine C11H19N4O11P2 => CMP C9H12N3O8P + H+ + Phosphatidylethanolamine(20:5(5Z,8Z,11Z,14Z,17Z)/14:0)  (cytosol)
   Genes: CylT001222-RA
   Note: Reaction included by getModelFromHomology